Path2Models BMID000000141851: Thiamine metabolism
Organism: Opitutus terrae (strain DSM 11246 / PB90-1)
4 reactions and 5 genes.
The model assigns no subsystems; reactions are grouped by the KEGG pathway of their KEGG reaction, so a group may be only a fragment of its pathway. Arrows are two-way because the pipeline did not curate directions.

reaction | equation | compartment | EC | gene rule | PMID
L-cysteine:[ThiI] sulfurtransferase | L-cysteine zwitterion + [Enzyme]-cysteine ⇌ L-alanine zwitterion + [Enzyme]-S-sulfanylcysteine | intracellular | 2.8.1.7 | Oter_0604 | -
1-Deoxy-D-xylulose-5-phosphate pyruvate-lyase (carboxylating) | H(+) + pyruvate + D-glyceraldehyde 3-phosphate ⇌ CO(2) + 1-deoxy-D-xylulose 5-phosphate(2-) | intracellular | 2.2.1.7 | Oter_2780 or MetaCyc_GHBR_2835_MONOMER | -
ATP:thiamin-phosphate phosphotransferase | ATP + thiamine(1+) monophosphate(2-) ⇌ ADP + Thiamine diphosphate | intracellular | 2.7.4.16 | Oter_2509 or MetaCyc_GHBR_2561_MONOMER | -
Thiamin diphosphate phosphohydrolase | H2O + Thiamine diphosphate ⇌ H(+) + thiamine(1+) monophosphate(2-) + phosphate | intracellular | 3.6.1.15 | Oter_2509 | -

Genes: Oter_2509, MetaCyc_GHBR_2561_MONOMER, Oter_0604, Oter_2780, MetaCyc_GHBR_2835_MONOMER